One subsystem of GCF_964248195.1 (pascalaldo/bigg_models_data), a genome-scale metabolic model of an organism or community that the file does not name: 5 reactions and 1 gene.
The model file names no subsystems; reactions are grouped by the subsystem or pathway that their identifiers have in BiGG, VMH, KEGG or MetaCyc, so a group may be only a fragment of its pathway.

1. Beta Alaninamide amidohydrolase
   Beta Alaninamide + H2O => Beta-Alanine + Ammonium  (cytosol)
   Genes: CLOINNGCF_964248195_20835

2. Beta alanine L alanine dipeptidase
   Beta alanylL alanine + H2O => D-Alanine + L-Alanine  (cytosol)
   Genes: CLOINNGCF_964248195_20835

3. Beta alanine beta alanine dipeptidase
   Beta alanyl beta alanine + H2O => 2 D-Alanine  (cytosol)
   Genes: CLOINNGCF_964248195_20835

4. Beta alanine L glycine dipeptidase
   Beta alanylL glycine + H2O => D-Alanine + Glycine  (cytosol)
   Genes: CLOINNGCF_964248195_20835

5. Beta alanine L leucine dipeptidase
   Beta alanylL leucine + H2O => D-Alanine + L-Leucine  (cytosol)
   Genes: CLOINNGCF_964248195_20835

Subsystem: Alternate Carbon and Nitrogen source, Dipeptide Metabolism